De Novo Triacylglycerol Biosynthesis TG(16:1(9Z)/22:5(7Z,10Z,13Z,16Z,19Z)/22:6(4Z,7Z,10Z,13Z,16Z,19Z)) (SMP0074538, PW075554)

Organism: Bos taurus
Category: Metabolic
Propagated by homology from PW022520

Description
A triglyceride (TG, triacylglycerol, TAG, or triacylglyceride) is an ester derived from glycerol and three fatty acids. Triglycerides are the main constituents of body fat in humans and other animals, as well as vegetable fat. They are also present in the blood to enable the bidirectional transference of adipose fat and blood glucose from the liver, and are a major component of human skin oils (Wikipedia). De novo biosynthesis of triglycerides is also known as the phosphatidic acid pathway, and it is mainly associated with the liver and adipose tissue. All membrane-localized enzymes are coloured dark green in the image. First, dihydroxyacetone phosphate (or glycerone phosphate) from glycolysis is used by the cytosolic enzyme glycerol-3-phosphate dehydrogenase [NAD(+)] to synthesize sn-glycerol 3-phosphate. Second, the mitochondrial outer membrane enzyme glycerol-3-phosphate acyltransferase esterifies an acyl-group to the sn-1 position of sn-glycerol 3-phosphate to form 1-acyl-sn-glycerol 3-phosphate (lysophosphatidic acid or LPA). The next three steps are localized to the endoplasmic reticulum membrane. The enzyme 1-acyl-sn-glycerol-3-phosphate acyltransferase converts LPA into phosphatidic acid (1,2-diacyl-sn-glycerol 3-phosphate) by esterifying an acyl-group to the sn-2 position of the glycerol backbone. Next, magnesium-dependent phosphatidate phosphatase catalyzes the conversion of phosphatidic acid into diacylglycerol. Last, the enzyme diacylglycerol O-acyltransferase synthesizes triacylglycerol from diacylglycerol and a fatty acyl-CoA.

Proteins
Glycerol-3-phosphate dehydrogenase [NAD(+)], cytoplasmic (GPD1, Q5EA88); Dihydroxyacetone phosphate acyltransferase (GNPAT, A4IF87); Lipin 1 (LPIN1, E1BPE8); Diacylglycerol O-acyltransferase 1 (DGAT1, Q8MK44); 1-acyl-sn-glycerol-3-phosphate acyltransferase alpha (AGPAT1, Q95JH2)

Metabolites
Clupanodonoyl-CoA; Coenzyme A; DG(16:1(9Z)/22:5(7Z,10Z,13Z,16Z,19Z)/0:0); Dihydroxyacetone phosphate; Docosahexaenoyl-CoA; Glycerol 3-phosphate; Hydrogen Ion; LPA(16:1(9Z)/0:0); NAD; NADH; PA(16:1(9Z)/22:5(7Z,10Z,13Z,16Z,19Z)); Palmitoleyl-CoA; Phosphate; TG(16:1(9Z)/22:5(7Z,10Z,13Z,16Z,19Z)/22:6(4Z,7Z,10Z,13Z,16Z,19Z)); Water

Reactions
1. NADH + Dihydroxyacetone phosphate + Hydrogen Ion => NAD + Glycerol 3-phosphate; catalysed by Glycerol-3-phosphate dehydrogenase [NAD(+)], cytoplasmic (GPD1)
2. Palmitoleyl-CoA + Glycerol 3-phosphate => Coenzyme A + LPA(16:1(9Z)/0:0); catalysed by Dihydroxyacetone phosphate acyltransferase (GNPAT)
3. Transport: LPA(16:1(9Z)/0:0) [Mitochondrial Outer Membrane] => LPA(16:1(9Z)/0:0) [Endoplasmic Reticulum Membrane]
4. Clupanodonoyl-CoA + LPA(16:1(9Z)/0:0) => Coenzyme A + PA(16:1(9Z)/22:5(7Z,10Z,13Z,16Z,19Z)); catalysed by 1-acyl-sn-glycerol-3-phosphate acyltransferase alpha (AGPAT1)
5. Water + PA(16:1(9Z)/22:5(7Z,10Z,13Z,16Z,19Z)) => DG(16:1(9Z)/22:5(7Z,10Z,13Z,16Z,19Z)/0:0) + Phosphate; catalysed by Lipin 1 (LPIN1)
6. DG(16:1(9Z)/22:5(7Z,10Z,13Z,16Z,19Z)/0:0) + Docosahexaenoyl-CoA => Coenzyme A + TG(16:1(9Z)/22:5(7Z,10Z,13Z,16Z,19Z)/22:6(4Z,7Z,10Z,13Z,16Z,19Z)); catalysed by Diacylglycerol O-acyltransferase 1 (DGAT1)

Linked pathways
Glycolysis via Dihydroxyacetone phosphate

References
PMID 8944226